SRR9206390.asm1 (Gibbons-Lab/2021_microbiome_course_data), a genome-scale metabolic model of an organism or community that the file does not name: subsystems with one or two reactions
The model file names no subsystems; reactions are grouped by the subsystem or pathway that their identifiers have in BiGG, VMH, KEGG or MetaCyc, so a group may be only a fragment of its pathway.

1 2 Propanediol Catabolism
1. R Propane 1 2 diol dehydratase (12PPDRDH)
   (R)-Propane-1,2-diol => H2O + Propanal  (cytosol)

Alternate Carbon
1. 1,3-propanediol dehydrogenase (13PPDH2_1)
   H+ + L-Lactaldehyde + NADPH <=> 1,3-Propanediol + NADP+  (cytosol)
   Genes: k141_50_81

Pantothenate and CoA biosynthesis
1. 2-dehydropantoate formaldehyde-lyase (3-methyl-2-oxobutanoate-forming) (2DHPFALDL), EC 2.1.2.11, 4.1.2.12
   2-Dehydropantoate <=> 3-Methyl-2-oxobutanoate + Formaldehyde  (cytosol)
   Genes: k141_21_197
2. Pantoate---beta-alanine ligase (PBAL), EC 6.3.2.1
   Beta-Alanine + ATP + (R)-Pantoate => AMP + H+ + (R)-Pantothenate + Diphosphate  (cytosol)
   Genes: k141_43_153

Ubiquinone and other terpenoid-quinone biosynthesis
1. 2 succinyl 6 hydroxy 2 4 cyclohexadiene 1 carboxylate synthase (2S6HCCi), EC 2.2.1.9, 2.5.1.64, 4.1.1.71, 4.1.3.-, 4.2.99.20
   2-Oxoglutarate + H+ + Isochorismate <=> 2-Succinyl-6-hydroxy-2,4-cyclohexadiene-1-carboxylate + CO2 + Pyruvate  (cytosol)
   Genes: k141_17_212
2. R05611 (OPP)
   All-trans-Heptaprenyl diphosphate + Isopentenyl diphosphate => All-trans-Octaprenyl diphosphate + Diphosphate  (cytosol)
   Genes: k141_18_17

Benzoate degradation
1. 3-oxoadipyl-CoA thiolase (3OXCOAT), EC 2.3.1.16, 2.3.1.174
   CoA + 3-Oxoadipyl-CoA => Acetyl-CoA + Succinyl-CoA  (cytosol)
2. 4 carboxymuconolactone decarboxylase (CMLDC), EC 4.1.1.44
   4-Carboxymuconolactone + H+ => 5-Oxo-4,5-dihydrofuran-2-acetate + CO2  (cytosol)
   Genes: k141_22_150

Urea cycle and metabolism of amino groups
1. 4-Aminobutyraldehyde:NAD+ oxidoreductase (4ABUTD), EC 1.2.1.3
   4-Aminobutanal + H2O + NADP+ <=> 4-Aminobutanoate + 2 H+ + NADPH  (cytosol)

Amino acid metabolism: Valine, Leucine and Isoleucine biosynthesis
1. Acetolactate synthase (step 2) (ACLSb)
   2-(alpha-Hydroxyethyl)thiamine diphosphate + Pyruvate => (S)-2-Acetolactate + Thiamine diphosphate  (cytosol)
   Genes: k141_23_123 or k141_45_82

Alternate Carbon, Butanediol Metabolism
1. Acetoin dehydrogenase (ACTD2)
   R Acetoin + CoA + NAD+ => Acetaldehyde + Acetyl-CoA + H+ + NADH  (cytosol)
   Genes: k141_45_79 and k141_45_82

Vitamins & Cofactor Biosynthesis
1. MNXR85327 (ADOCBIAH), EC 3.5.1.90
   Adenosyl cobinamide + H2O <=> Adenosyl-cobyric acid + 1-Aminopropan-2-ol  (cytosol)

aminophosphonate metabolism
1. 2 aminoethylphosphonate pyruvate transaminase (AEPPYRTA), EC 2.6.1.37
   2-Aminoethylphosphonate + Pyruvate => Phosphonoacetaldehyde + L-Alanine + H+  (cytosol)
   Genes: k141_23_187
2. Phosphonoacetaldehyde hydrolase (PALDH), EC 3.11.1.1
   Phosphonoacetaldehyde + H2O => Acetaldehyde + Phosphate  (cytosol)
   Genes: k141_23_186 or k141_23_187 or k141_23_74

Phosphonate and phosphinate metabolism
1. 2 aminoethylphosphonate pyruvate transaminase (AEPTA)
   2-Aminoethylphosphonate + Pyruvate <=> L-Alanine + Phosphonoacetaldehyde + H+  (cytosol)
   Genes: k141_23_187
2. Phosphonoacetaldehyde hydrolase (PALDP)
   H2O + Phosphonoacetaldehyde => Acetaldehyde + Phosphate  (cytosol)
   Genes: k141_23_186

Thiamine metabolism
1. 4 amino 5 hydroxymethyl 2 methylpyrimidine synthetase (AHMMPS)
   5-amino-1-(5-phospho-D-ribosyl)imidazole + 2 H+ => 4-Amino-5-hydroxymethyl-2-methylpyrimidine + Glycolaldehyde + Phosphate  (cytosol)
   Genes: k141_20_41
2. Thiazole synthesis from xylulose (THZSN_1)
   L-Cysteine + 1-deoxy-D-xylulose + Oxidized ferredoxin + L-Tyrosine => 4-Hydroxy-benzyl alcohol + 4-Methyl-5-(2-hydroxyethyl)-thiazole + CO2 + Reduced ferredoxin + H2O + 2 H+ + Ammonium + Pyruvate  (cytosol)
   Genes: k141_20_42

Coenzymes and prosthetic groups
1. 4 amino 5 hydroxymethyl 2 methylpyrimidine synthetase (AHMMPS_1)
   5-amino-1-(5-phospho-D-ribosyl)imidazole + H2O => 4-Amino-5-hydroxymethyl-2-methylpyrimidine + Glycolaldehyde + 0.5 O2 + Phosphate  (cytosol)
   Genes: k141_20_41
2. Biotin synthase (BTS_1), EC 2.8.1.6
   Dethiobiotin + 2 Sulfur => Biotin + Hydrogen sulfide  (cytosol)
   Genes: k141_45_65

Amino acid metabolism: Cysteine and Methionine metabolism
1. O-aceytlhomoserine thiol lyase (AHSERL2_1)
   O Acetyl L homoserine + Hydrogen sulfide => Acetate + L-Homocysteine + H+  (cytosol)
   Genes: k141_17_258

Purine metabolism (De novo)
1. Phosphoribosylaminoimidazole carboxylase  ATP dependent (AIRC1)
   5-amino-1-(5-phospho-D-ribosyl)imidazole + ATP + CO2 + H2O => 5-amino-1-(5-phospho-D-ribosyl)imidazole-4-carboxylate + ADP + 2 H+ + Phosphate  (cytosol)
   Genes: k141_38_38
2. Phosphoribosylamine---glycine ligase (PPRGL), EC 6.3.4.13
   ATP + Glycine + 5-Phospho-beta-D-ribosylamine <=> ADP + N1-(5-Phospho-D-ribosyl)glycinamide + H+ + Phosphate  (cytosol)
   Genes: k141_18_25

IMP Biosynthesis
1. Phosphoribosylaminoimidazole carboxylase (AIRCr), EC 4.1.1.21
   5-amino-1-(5-phospho-D-ribosyl)imidazole + CO2 <=> 5-amino-1-(5-phospho-D-ribosyl)imidazole-4-carboxylate + H+  (cytosol)
   Genes: k141_38_38 or (k141_21_191 and k141_38_38)

Glycerolipid metabolism
1. Alcohol dehydrogenase  glycerol  NADP (ALCD19y), EC 1.1.1.2, 1.1.1.21, 1.1.1.372, 1.1.1.72
   D-Glyceraldehyde + H+ + NADPH <=> Glycerol + NADP+  (cytosol)
   Genes: k141_22_1 or k141_22_11 or k141_25_21 or k141_36_14 or k141_41_6

Ubiquinone Biosynthesis
1. S-adenosylmethione:2-demthylmenaquinone methyltransferase (menaquinone 8) (AMMQT8)
   2-Demethylmenaquinone 8 + S-Adenosyl-L-methionine + H+ => S-Adenosyl-L-homocysteine + Menaquinol 8  (cytosol)
   Genes: k141_27_19

beta-Alanine metabolism
1. Nalpha-(beta-alanyl)-L-histidine hydrolase IR (NBAHH_ir)
   L-Carnosine + H2O => Beta-Alanine + L-Histidine  (cytosol)
   Genes: k141_64_286
2. B alanine pyruvate aminotransferase (APATr), EC 2.6.1.18
   Beta-Alanine + Pyruvate <=> L-Alanine + Malonate semialdehyde  (cytosol)
   Genes: k141_45_65

Pentose and glucuronate interconversions
1. Arabinose reductase (ARABR), EC 1.1.1.2, 1.1.1.21
   L-Arabinose + H+ + NADPH => L Arabinitol + NADP+  (cytosol)
   Genes: k141_22_11 or k141_41_6

ARG transport
1. Arginine/ornithine antiporter (ARGORNt7)
   L-Arginine [extracellular space] + Ornithine [cytosol] <=> L-Arginine [cytosol] + Ornithine [extracellular space]
   Genes: k141_36_158

Alanine, aspartate and glutamate metabolism
1. Aspartate 4-decarboxylase (ASP4DC), EC 4.1.1.12
   L-Aspartate + H+ => L-Alanine + CO2  (cytosol)
   Genes: k141_55_8

Cell Envelope Biosynthesis, Cellulose Metabolism
1. Beta glucosidase  periplasmic (BGLApp)
   Cellobiose + H2O => 2 D-Glucose  (periplasm)
   Genes: k141_38_30

Alternate Carbon and Nitrogen source, Nucleotide Metabolism
1. Beta ureidopropionase (BUP)
   3-Ureidoisobutyrate + H2O + 2 H+ => L-3-Amino-isobutanoate + CO2 + Ammonium  (cytosol)

ROS Detoxification
1. Catalase (CAT), EC 1.11.1.21, 1.11.1.6
   2 Hydrogen peroxide => 2 H2O + O2  (cytosol)
   Genes: k141_17_161
2. Superoxide dismutase (SPODM), EC 1.15.1.1
   2 H+ + 2 Superoxide anion => Hydrogen peroxide + O2  (cytosol)
   Genes: k141_20_45

Other function
1. Choline dehydrogenase  FAD dependent (CHOLD2), EC 1.1.99.1
   Choline + FAD => Betaine aldehyde + FADH2  (cytosol)
   Genes: k141_25_21

Alternate Carbon and Nitrogen source, D Amino acids Metabolism
1. D Amino acid dehydrogenase  D met (DAAD4)
   FAD + H2O + D-Methionine => 2-keto-4-methylthiobutyrate + FADH2 + Ammonium  (cytosol)

Pyrimidine Biosynthesis
1. Dihydoorotic acid dehydrogenase (DHORD_NAD), EC 1.3.1.14
   NADH + Orotate + H+ => (S)-Dihydroorotate + NAD+  (cytosol)
   Genes: k141_20_121

Alternate Carbon, Ascorbate and Aldarate Metabolism
1. 2 5 diketo D gluconate reductase (DKGLCNR3)
   2,5-diketo-D-gluconate + H+ + NADPH => 2-Dehydro-D-gluconate + NADP+  (cytosol)
   Genes: k141_22_11

Methionine Salvage
1. Enolase-phosphatase E1 (ENOPH), EC 3.1.3.77
   2,3-diketo-5-methylthio-1-phosphopentane + H2O => 1,2-Dihydroxy-5-(methylthio)pent-1-en-3-one + Phosphate  (cytosol)

Energy Metabolism
1. Menaquinone:FAD oxidoreductase (FADMQOR)
   FADH2 + Menaquinone 8 => FAD + Menaquinol 8  (cytosol)
   Genes: k141_17_72 or (k141_17_72 and k141_17_73)

Oxidoreduction of electron transfer metabolites
1. FNRR3
   Oxidized ferredoxin + Hydrogen => Reduced ferredoxin + 2 H+  (cytosol)
   Genes: k141_23_18
2. Succinyl-coA reductase (NADPH) (SSCOARy), EC 1.2.1.76
   H+ + NADPH + Succinyl-CoA <=> CoA + NADP+ + Succinic semialdehyde  (cytosol)

Cholesterol metabolism
1. Farnesyltranstransferase (FRTT), EC 2.5.1.29
   Farnesyl diphosphate + Isopentenyl diphosphate => Geranylgeranyl diphosphate + Diphosphate  (cytosol)
   Genes: k141_18_17 or k141_23_140 or k141_36_292

Lysine degradation
1. GCDH
   Glutaryl-CoA mitochondria <=> Crotonoyl-CoA + CO2 + H+  (cytosol)

Vitamin B12 and protoheme metabolism
1. GDOCBIK
   Adenosyl cobinamide + GTP <=> Adenosyl cobinamide phosphate + GDP + H+  (cytosol)
   Genes: k141_20_83

Glucan Metabolism
1. Glucan hydrolysis by beta-1,4- and beta-1,3 glucosidase (GLS)
   Beta-1,3/1,4-glucan (Barley, n=4, Glc beta1->3,4 Glc) + 3 H2O => 4 D-Glucose  (cytosol)
   Genes: k141_34_3 or k141_41_15 or k141_41_7
2. Glucan hydrolysis by beta-1,4- and beta-1,3 glucosidase (GLS2)
   Beta-1,3/1,4-glucan (Barley, n=6, Glc beta1->3,4 Glc) + 5 H2O => 6 D-Glucose  (cytosol)
   Genes: k141_34_3 or k141_41_15 or k141_41_7

Putative Transporters
1. 4-aminobutyrate/glutamate antiport (GLUABUTt7)
   4-Aminobutanoate [cytosol] + L-Glutamate [extracellular space] <=> 4-Aminobutanoate [extracellular space] + L-Glutamate [cytosol]
   Genes: k141_36_272

Photorespiration/Glyoxylate Degredation
1. Gylcine dehydrogenase (deamidating) (GLYDHDA)
   Glyoxylate + H+ + NADH + Ammonium => Glycine + H2O + NAD+  (cytosol)
   Genes: k141_55_48

Calvin cycle/Pentose phosphate pathway
1. Glyoxalase I; Ni-dependent (GLYOX_1), EC 4.4.1.5
   (R)-S-Lactoylglutathione <=> Reduced glutathione + Methylglyoxal  (cytosol)
   Genes: k141_55_72

Glutathione metabolism
1. Glutathione peroxidase (GTHPe), EC 1.11.1.9
   2 Reduced glutathione + Hydrogen peroxide => Oxidized glutathione + 2 H2O  (extracellular space)
   Genes: k141_23_24
2. Glutathione peridoxase (GTHPi), EC 1.11.1.9
   2 Reduced glutathione + Hydrogen peroxide => Oxidized glutathione + 2 H2O  (cytosol)
   Genes: k141_17_174 or k141_21_102 or k141_23_24

Nitrite metabolism
1. Hydroxylamine reductase (HAMR), EC 1.7.1.10, 1.7.99.1
   2 H+ + Hydroxylamine + NADH <=> H2O + NAD+ + Ammonium  (cytosol)
   Genes: k141_21_211
2. NTRARz
   Nitrate + Reduced thioredoxin => H2O + Nitrite + Oxidized thioredoxin  (cytosol)
   Genes: k141_21_102

Teichoic acid biosynthesis
1. Trans-hexaprenyltranstransferase (HEXTT), EC 2.5.1.-
   All trans Hexaprenyl diphosphate + Isopentenyl diphosphate => All-trans-Heptaprenyl diphosphate + Diphosphate  (cytosol)
   Genes: k141_18_17

Tyrosine metabolism
1. 2-hydroxyhepta-2,4-diene-1,7-dioate isomerase (HHDDI)
   2-Hydroxyhepta-2-4-dienedioate <=> 2-Oxohept-3-ene-1,7-dioate  (cytosol)
   Genes: k141_30_81
2. 2-oxo-hept-3-ene-1,7-dioate hydratase (OHEDH), EC 4.2.1.-
   2-Oxohept-3-ene-1,7-dioate + H2O => 2,4-Dihydroxyhept-2-enedioate  (cytosol)

Sulfite metabolism
1. 3-Mercaptopyruvate:Cyanide Sulfurtransferase (HMR_6515)
   Mercaptopyruvate + Sulfite => Pyruvate + Thiosulfate  (cytosol)

Citrate cycle (TCA cycle)
1. Isocitrate dehydrogenase (NAD) (ICDHx), EC 1.1.1.286, 1.1.1.41
   Isocitrate + NAD+ <=> 2-Oxoglutarate + CO2 + NADH  (cytosol)
   Genes: k141_23_131

Fatty acid elongation
1. B-ketoacyl synthetase (palmitate, n-C16:0) (KAS8), EC 2.3.1.41, 2.3.1.85
   Acetyl-CoA + 20 H+ + 7 Malonyl CoA + 14 NADPH => 7 CO2 + 8 CoA + 6 H2O + Hexadecanoate (n-C16:0) + 14 NADP+  (cytosol)
   Genes: (k141_30_4 and k141_40_20) or (k141_21_110 and k141_40_20 and k141_4_17) or (k141_21_110 and k141_27_9 and k141_30_4 and k141_40_20 and k141_4_17)

Channel-type facilitator
1. Potassium transport out via proton antiport (Kt3r)
   H+ [extracellular space] + Potassium [cytosol] => H+ [cytosol] + Potassium [extracellular space]
   Genes: k141_41_33
2. Cation Diffusion Facilitator (Cdf) Tcdb:2.A.4.2.3 (r2465_1)
   Zinc [extracellular space] => Zinc [cytosol]
   Genes: k141_17_180 or k141_23_292 or k141_25_48 or k141_62_33

Respiratory chain
1. LDH D1 (LDH_D1)
   D-Lactate + Menaquinone 6 => Menaquinol 6 + Pyruvate  (cytosol)
   Genes: k141_36_365
2. NDH 1 (NDH_1)
   3 H+ [cytosol] + Menaquinone 6 [cytosol] + NADPH [cytosol] => 2 H+ [extracellular space] + Menaquinol 6 [cytosol] + NADP+ [cytosol]
   Genes: k141_41_31 and k141_41_32 and k141_41_33 and k141_41_37 and k141_41_39 and k141_41_40

Laminarine Metabolism
1. Laminaribiase (LMN2)
   H2O + Laminaribiose => 2 D-Glucose  (cytosol)
   Genes: k141_41_15 or k141_41_7

Membrane Metabolism
1. MCBTS3
   ATP + (R)-3-Hydroxybutanoate + 2 L-Lysine + 2 NADP+ + 3.5 O2 + Octanoyl-CoA (n-C8:0CoA) + Salicylate + L-Serine => ADP + Carboxymycobactin T (R=8 carbon, final carbon is carboxyl group) + CO2 + CoA + 5 H2O + 2 H+ + 2 NADPH + Phosphate  (cytosol)
   Genes: k141_21_110 and k141_64_321 and k141_64_63

Photosynthesis
1. Mehler reaction (MEHLER), EC 1.6.3.2
   H+ + NADPH + 0.5 O2 => H2O + NADP+  (cytosol)
   Genes: k141_43_174

Cofactor and Prosthetic Group Biosynthesis, Terpenoid backbone biosynthesis
1. 2-C-methyl-D-erythritol 4-phosphate cytidylyltransferase (MEPCT_1)
   2-C-methyl-D-erythritol 4-phosphate + CTP + H+ => 4-(cytidine 5'-diphospho)-2-C-methyl-D-erythritol + Diphosphate  (cytosol)
   Genes: k141_44_7

Cell Wall/Membrane/Envelope Metabolism
1. Myo-inositol 1-phosphatase (MI1PP_1)
   H2O + 1D-myo-Inositol 1-phosphate => Myo-Inositol + Phosphate  (cytosol)
   Genes: k141_38_12
2. UDP-N-acetylglucosamine 1-carboxyvinyltransferase (UAGCVT_1)
   Phosphoenolpyruvate + UDP-N-acetyl-D-glucosamine => Phosphate + UDP-N-acetyl-3-O-(1-carboxyvinyl)-D-glucosamine  (cytosol)
   Genes: k141_23_180

Cofactor biosynthesis: Folate biosynthesis
1. 5, 10 methylenetetrahydrofolate reductase NADPH (MTHFR3_1), EC 1.5.1.20
   2 H+ + 5,10-Methylenetetrahydrofolate + NADPH => 5-Methyltetrahydrofolate + NADP+  (cytosol)
   Genes: k141_4_41 or k141_64_245

Other
1. Ammomnium proton dissociation (NH3c)
   H+ + Ammonia <=> Ammonium  (cytosol)
   Genes: none (spontaneous)

NO3 transport
1. Nitrate transport, extracellular (NO3t)
   Nitrate [extracellular space] <=> Nitrate [cytosol]

Biomass and maintenance functions
1. Nucleoside-triphosphatase (ATP) (NTP1), EC 3.6.1.15, 3.6.1.3, 3.6.1.5, 3.6.1.8, 3.6.3.1, 3.6.3.10, 3.6.3.11, 3.6.3.12, 3.6.3.14, 3.6.3.15, 3.6.3.16, 3.6.3.17, 3.6.3.18, 3.6.3.19, 3.6.3.2, 3.6.3.20, 3.6.3.21, 3.6.3.22, 3.6.3.23, 3.6.3.24, 3.6.3.25, 3.6.3.26, 3.6.3.27, 3.6.3.28, 3.6.3.29, 3.6.3.3, 3.6.3.30, 3.6.3.31, 3.6.3.32, 3.6.3.33, 3.6.3.34, 3.6.3.35, 3.6.3.36, 3.6.3.37, 3.6.3.38, 3.6.3.39, 3.6.3.4, 3.6.3.40, 3.6.3.41, 3.6.3.42, 3.6.3.43, 3.6.3.44, 3.6.3.46, 3.6.3.47, 3.6.3.48, 3.6.3.49, 3.6.3.5, 3.6.3.50, 3.6.3.51, 3.6.3.52, 3.6.3.53, 3.6.3.54, 3.6.3.6, 3.6.3.7, 3.6.3.8, 3.6.3.9, 3.6.4.1, 3.6.4.10, 3.6.4.11, 3.6.4.12, 3.6.4.13, 3.6.4.2, 3.6.4.3, 3.6.4.4, 3.6.4.5, 3.6.4.6, 3.6.4.7, 3.6.4.8, 3.6.4.9
   ATP + H2O => ADP + H+ + Phosphate  (cytosol)
   Genes: k141_17_128 or k141_36_147
2. ATP maintenance requirement (ATPM), EC 3.6.1.15, 3.6.1.3, 3.6.1.5
   ATP + H2O => ADP + H+ + Phosphate  (cytosol)

Aromatic Acid Breakdown
1. OPET decarboxylase (OPETDC)
   5-Carboxy-2-oxohept-3-enedioate + H+ => 2-Hydroxyhepta-2-4-dienedioate + CO2  (cytosol)
   Genes: k141_30_81

Porphyrin and chlorophyll metabolism
1. PC2DHG
   Dihydrosirohydrochlorin + NADP+ => H+ + NADPH + Sirohydrochlorin  (cytosol)
   Genes: k141_20_52

Gluconeogenesis
1. Pyruvate dehydrogenase (lipoamide) (PDHa), EC 1.2.4.1
   H+ + Lipoamide + Pyruvate => S-Acetyldihydrolipoamide + CO2  (cytosol)
   Genes: k141_45_81
2. Pyruvate dehydrogenase (dihydrolipoamide) reversible (PDHbr), EC 2.3.1.12, 2.3.1.168
   S-Acetyldihydrolipoamide + CoA <=> Acetyl-CoA + Dihydrolipoamide  (cytosol)
   Genes: k141_45_81

Phenylalanine metabolism
1. Phenethylamine oxidase (PEAMNO), EC 1.4.3.21, 1.4.3.22, 1.4.3.4, 1.4.3.6
   H2O + O2 + Phenethylamine => Hydrogen peroxide + Ammonium + Phenylacetaldehyde  (cytosol)

Aromatic Compounds Degradation, Phenylacetyl CoA Catabolom
1. PhenylethylalcoholPQQ oxidoreductase (PEAOpp)
   Phenylethyl alcohol + Pyrroloquinoline-quinone + H+ => Phenylacetaldehyde + Reduced pyrroloquinoline-quinone  (periplasm)

Inorganic polyphosphates metabolism
1. Polyphosphate utilization  GDP dependent (PPK50_B)
   47 GDP + Polyphosphate 50 => 47 GTP + Inorganic triphosphate  (cytosol)
   Genes: k141_50_83
2. Polyphosphate kinase  PolyP synthesis (PPK50r)
   47 ATP + Inorganic triphosphate <=> 47 ADP + Polyphosphate 50  (cytosol)
   Genes: k141_50_83

CoA Biosynthesis
1. 4'-Phosphopantothenate:L-cysteine ligase (PPNCL3), EC 6.3.2.5
   D-4'-Phosphopantothenate + ATP + L-Cysteine => N-((R)-4-Phosphopantothenoyl)-L-cysteine + AMP + H+ + Diphosphate  (cytosol)
   Genes: k141_64_79

Translation
1. Pseudouridylate synthase (PSUDS)
   Alpha-D-Ribose 5-phosphate + Uracil => H2O + Pseudouridine 5 phosphate  (cytosol)
   Genes: k141_20_32 or k141_36_308

Pyridoxine Metabolism
1. Pyridoxal oxidase (PYDXO), EC 1.4.3.5
   2 Hydrogen peroxide + Pyridoxamine => 2 H2O + Ammonium + 0.5 O2 + Pyridoxal  (cytosol)
   Genes: k141_55_69

Raffinose Metabolism
1. Raffinose hydrolyzing enzyme (RAFH), EC 3.2.1.26
   H2O + Raffinose => D-Fructose + Melibiose  (cytosol)
   Genes: k141_62_4

Alternate Carbon source
1. Raffinose hydrolase (RAFHpp), EC 3.2.1.26
   H2O + Raffinose => D-Fructose + Melibiose  (periplasm)
   Genes: k141_62_4

Glycogen and sucrose metabolism
1. Sucrose phosphate synthase (SPS), EC 2.4.1.14
   D-Fructose 6-phosphate + UDPglucose => H+ + Sucrose 6-phosphate + UDP  (cytosol)
   Genes: k141_43_158

FUM transport
1. Succinate:fumarate antiporter (SUCFUMt)
   Fumarate [extracellular space] + Succinate [cytosol] <=> Fumarate [cytosol] + Succinate [extracellular space]
   Genes: k141_34_30

Thiamin Biosynthesis
1. THZSN
   L-Cysteine + 1-deoxy-D-xylulose + L-Tyrosine => 4-Hydroxy-benzyl alcohol + 4-Methyl-5-(2-hydroxyethyl)-thiazole + CO2 + H2O + 2 H+ + Ammonium + Pyruvate  (cytosol)
   Genes: k141_20_38

Tryptophan metabolism
1. Tryptophan transaminase (TRPTA), EC 2.6.1.27
   2-Oxoglutarate + L-Tryptophan <=> L-Glutamate + Indolepyruvate  (cytosol)
   Genes: k141_36_217 or k141_45_51

Aminosugar metabolism
1. UDP-N-acetyl-D-glucosamine 2-epimerase (Hydrolysis) (UAG2EMA), EC 3.2.1.183, 5.1.3.14, 5.1.3.7
   H2O + UDP-N-acetyl-D-glucosamine <=> N-Acetyl-D-mannosamine + H+ + UDP  (cytosol)
   Genes: k141_1_27 or k141_22_170 or k141_22_224 or k141_36_5 or k141_43_62
2. UDP-N-acetylglucosamine 4-epimerase (UAG4Ei), EC 5.1.3.2, 5.1.3.7
   UDP-N-acetyl-D-glucosamine <=> UDP-N-acetyl-D-galactosamine  (cytosol)
   Genes: k141_20_12 or k141_43_60 or k141_43_62 or k141_50_151